AGORA 1.03 Mitsuokella jalaludinii DSM 13811, a genome-scale metabolic model of Mitsuokella jalaludinii DSM 13811: subsystems with one or two reactions

Aminobenzoate degradation
1. 4 hydroxybenzoate carboxy lyase phenol forming (4HBZCL)
   4-hydroxybenzoate + H+ ⇌ CO2 + Phenol  (cytosol)
   Genes: g.241944.CDS.22
2. Acylamide aminohydrolase (BZAMAH)
   Benzamide + H2O → benzoate + Ammonium  (cytosol)
   Genes: g.241944.CDS.2146

Butanoate metabolism
1. acetolactate decarboxylase (ACLDC), EC 4.1.1.5
   (S)-2-Acetolactate + H+ → (R)-Acetoin + CO2  (cytosol)
   Genes: g.241944.CDS.475
2. malate decarboxylating oxidoreductase (decarboxylating) (MALDDH), EC 1.1.1.83
   D-Malate + NAD+ → CO2 + NADH + pyruvate  (cytosol)
   Genes: g.241944.CDS.744 and g.241944.CDS.744

Glutathione metabolism
1. Alanyl Aminopeptidase (Cys-Gly) (AMPTASECG), EC 3.4.11.1, 3.4.11.2, 3.4.11.23
   L-cysteinylglycine + H2O → L-cysteine + Glycine  (cytosol)
   Genes: g.241944.CDS.987 or g.241944.CDS.1658 or g.241944.CDS.291 or g.241944.CDS.1551
2. 5-Oxoproline Amidohydrolase (ATP-Hydrolysing) (Ir) (OPAHir)
   5-oxoprolinate + ATP + 2 H2O → ADP + L-glutamate(1-) + H+ + phosphate  (cytosol)
   Genes: g.241944.CDS.890

Biotin metabolism
1. biotin-carboxyl-carrier-protein:carbon-dioxide ligase (ADP-forming) (BTNCLi)
   Holocarboxylase (biotin covalent bound to Lys residue of apoC) + ATP + Bicarbonate → ADP + Carboxybiotin-carboxyl-carrier protein + H+ + phosphate  (cytosol)
   Genes: unknown genes and g.241944.CDS.201 and g.241944.CDS.454
2. Biotin synthase (BTS4), EC 2.8.1.6
   S-Adenosyl-L-methionine + Dethiobiotin + Sulfur → Biotin + 5-Deoxyadenosine + H+ + L-methionine  (cytosol)
   Genes: g.241944.CDS.573

Benzoate degradation
1. 4-carboxymuconolactone decarboxylase (CMLDC), EC 4.1.1.44
   2-Carboxy-2,5-dihydro-5-oxofuran-2-acetate + H+ → 5-Oxo-4,5-dihydrofuran-2-acetate + CO2  (cytosol)
   Genes: g.241944.CDS.183 or g.241944.CDS.1376 or g.241944.CDS.1941 or g.241944.CDS.864

Nucleotide sugar metabolism
1. Glucose-1-Phosphate Thymidylyltransferase (G1PTT), EC 2.7.7.24
   dTTP + D-Glucose 1-phosphate + H+ → dTDP-glucose(2-) + Diphosphate  (cytosol)
   Genes: g.241944.CDS.1808
2. DTDPglucose 4, 6-Dehydratase (TDPGDH), EC 4.2.1.46
   dTDP-glucose(2-) → dTDP-4-dehydro-6-deoxy-alpha-D-glucose(2-) + H2O  (cytosol)
   Genes: g.241944.CDS.1219 or g.241944.CDS.107 or g.241944.CDS.1429

Ascorbate and aldarate metabolism
1. galactarate dehydratase (GALCTD), EC 4.2.1.42
   D-Galactarate → 5-Dehydro-4-deoxy-D-glucarate + H2O  (cytosol)
   Genes: g.241944.CDS.1219 or g.241944.CDS.1429 or g.241944.CDS.107

tRNA Charging
1. glutamyl-tRNA reductase (GLUTRR), EC 1.2.1.70
   L-Glutamyl-tRNA(Glu) + H+ + NADPH → L-Glutamate 1-semialdehyde + NADP+ + tRNA (Glu)  (cytosol)
   Genes: g.241944.CDS.1214
2. Glutamyl-tRNA synthetase (GLUTRS), EC 6.1.1, 6.1.1.17, 6.1.1.24
   ATP + L-glutamate(1-) + tRNA (Glu) → AMP + L-Glutamyl-tRNA(Glu) + Diphosphate  (cytosol)
   Genes: g.241944.CDS.1510

Miscellaneous
1. Carboxylic Acid Dissociation (H2CO3D)
   CO2 + H2O ⇌ H+ + Bicarbonate  (cytosol)
2. Inorganic Triphosphatase (PPA2), EC 3.6.1.25
   H2O + triphosphate(5-) → H+ + phosphate + Diphosphate  (cytosol)

Taurine and hypotaurine metabolism
1. 3-Sulfoalanine Carboxy-Lyase (LCYSTCBOXL), EC 4.1.1.15, 4.1.1.29
   L-cysteate(1-) + H+ → CO2 + Taurine  (cytosol)
   Genes: g.241944.CDS.679 or g.241944.CDS.153

Oxidative phosphorylation
1. Inorganic Diphosphatase (PPA), EC 3.6.1.1
   H2O + Diphosphate → H+ + 2 phosphate  (cytosol)
   Genes: g.241944.CDS.222

Vitamin A metabolism
1. Retinol Dehydrogenase (All-Trans) (RDH1), EC 1.1.1.1, 1.1.1.105
   NAD+ + All-trans-Retinol ⇌ H+ + NADH + All-trans-Retinal  (cytosol)
   Genes: g.241944.CDS.2106 or g.241944.CDS.903

Carbon fixation in photosynthetic organisms
1. Sedoheptulose 1,7-bisphosphate 1-phosphohydrolase (S17BPH)
   H2O + Sedoheptulose 1,7-bisphosphate → phosphate + Sedoheptulose 7-phosphate  (cytosol)
   Genes: g.241944.CDS.813 or g.241944.CDS.1512 or g.241944.CDS.1627

ROS detoxification
1. hydrogen peroxide reductase (thioredoxin) (THIORDXi), EC 1.11.1.15, 1.11.1.16
   Hydrogen peroxide + Reduced thioredoxin → 2 H2O + Oxidized thioredoxin  (cytosol)
   Genes: g.241944.CDS.1581

Bile acid synthesis
1. Alcohol Dehydrogenase Bile Acid Biosynthesis (r0739)
   NAD+ + 5beta-cholestane-3alpha,7alpha,26-triol ⇌ H+ + NADH + 3alpha,7alpha-dihydroxy-5beta-cholestan-26-al  (cytosol)
   Genes: g.241944.CDS.903 or g.241944.CDS.2106